One subsystem of Path2Models BMID000000140957, a genome-scale metabolic model of Saccharopolyspora erythraea (strain NRRL 23338): 15 reactions and 31 genes.
The model assigns no subsystems; reactions are grouped by the KEGG pathway of their KEGG reaction, so a group may be only a fragment of its pathway. Arrows are two-way because the pipeline did not curate directions.

reaction | equation | compartment | EC | gene rule | PMID
alpha-Pinene dehydrogenase | H2O + Myrtenol + an oxidized electron acceptor <-> AH2 + dioxygen + alpha-pinene | intracellular | 1.14.-.- | SACE_RS01125 [SACE_0229] or SACE_RS03200 [SACE_0651] or SACE_RS05650 [SACE_1158] or SACE_RS06985 [SACE_1426] or SACE_RS12760 [SACE_2622] or SACE_RS12805 [SACE_2631] or SACE_RS16035 [SACE_3308] or SACE_RS20095 [SACE_4142] or SACE_RS22120 [SACE_4562] or SACE_RS23355 [SACE_4818] or SACE_RS27860 [SACE_5814] or SACE_RS28475 [SACE_5939] or SACE_RS29325 [SACE_6112] | -
alpha-Pinene monooxygenase | H2O + pinocarveol <-> 2 H(+) + dioxygen + alpha-pinene + 2 e(-) | intracellular | 1.14.-.- | SACE_RS01125 [SACE_0229] or SACE_RS03200 [SACE_0651] or SACE_RS05650 [SACE_1158] or SACE_RS06985 [SACE_1426] or SACE_RS12760 [SACE_2622] or SACE_RS12805 [SACE_2631] or SACE_RS16035 [SACE_3308] or SACE_RS20095 [SACE_4142] or SACE_RS22120 [SACE_4562] or SACE_RS23355 [SACE_4818] or SACE_RS27860 [SACE_5814] or SACE_RS28475 [SACE_5939] or SACE_RS29325 [SACE_6112] | -
alpha-Pinene monooxygenase | H2O + alpha-pinene oxide + NAD(+) <-> H(+) + NADH(2-) + dioxygen + alpha-pinene | intracellular | 1.14.13.- | SACE_RS08225 [SACE_1671] or SACE_RS36550 [SACE_3584] or SACE_RS31560 [SACE_6561] | -
Aldehyde:NAD+ oxidoreductase | H2O + perillyl aldehyde + NAD(+) <-> 2 H(+) + NADH(2-) + perillate | intracellular | 1.2.1.3 | SACE_RS06565 [SACE_1341] or exaC [SACE_2377] or exaC [SACE_2915] or SACE_RS18810 [SACE_3880] or SACE_RS28835 [SACE_6014] or SACE_RS30010 [SACE_6249] or SACE_RS31580 [SACE_6565] or SACE_RS31585 [SACE_6566] | -
perillic acid:CoA ligase (ADP-forming) | H2O + ADP + phosphate + Perillyl-CoA <-> CoA + perillate + ATP | intracellular | 6.2.1.- | SACE_RS30620 [SACE_6372] | -
perillic acid:CoA ligase (AMP-forming) | diphosphate(3-) + AMP + H2O + Perillyl-CoA <-> CoA + perillate + ATP | intracellular | 6.2.1.- | SACE_RS30620 [SACE_6372] | -
trans-2-Methyl-5-isopropylhexa-2,5-dienoyl-CoA hydro-lyase | 3-Hydroxy-2,6-dimethyl-5-methylene-heptanoyl-CoA <-> trans-2-Methyl-5-isopropylhexa-2,5-dienoyl-CoA + H2O | intracellular | 4.2.1.17 | SACE_RS07140 [SACE_1458] or SACE_RS14960 [SACE_3084] or SACE_RS19355 [SACE_3989] or SACE_RS29795 [SACE_6207] or SACE_RS30570 [SACE_6362] | -
trans-2-Methyl-5-isopropylhexa-2,5-dienoate-CoA ligase | diphosphate(3-) + trans-2-Methyl-5-isopropylhexa-2,5-dienoyl-CoA + AMP <-> CoA + ATP + trans-2-Methyl-5-isopropylhexa-2,5-dienoic acid | intracellular | 6.2.1.- | SACE_RS30620 [SACE_6372] | -
cis-2-Methyl-5-isopropylhexa-2,5-dienoyl-CoA hydro-lyase | 3-Hydroxy-2,6-dimethyl-5-methylene-heptanoyl-CoA <-> cis-2-Methyl-5-isopropylhexa-2,5-dienoyl-CoA + H2O | intracellular | 4.2.1.17 | SACE_RS07140 [SACE_1458] or SACE_RS14960 [SACE_3084] or SACE_RS19355 [SACE_3989] or SACE_RS29795 [SACE_6207] or SACE_RS30570 [SACE_6362] | -
cis-2-Methyl-5-isopropylhexa-2,5-dienoate-CoA ligase | cis-2-Methyl-5-isopropylhexa-2,5-dienoyl-CoA + diphosphate(3-) + AMP <-> CoA + ATP + cis-2-Methyl-5-isopropylhexa-2,5-dienoic acid | intracellular | 6.2.1.- | SACE_RS30620 [SACE_6372] | -
2,6-Dimethyl-5-methylene-3-oxo-heptanoyl-CoA C-acetyltransferase | CoA + 2,6-Dimethyl-5-methylene-3-oxo-heptanoyl-CoA <-> propionyl-CoA(4-) + 3-Isopropylbut-3-enoyl-CoA | intracellular | 2.3.1.- | SACE_RS29780 [SACE_6204] | -
3-Isopropylbut-3-enoyl-CoA thioesterase | H2O + 3-Isopropylbut-3-enoyl-CoA <-> 2 H(+) + CoA + 3-Isopropylbut-3-enoic acid | intracellular | 3.1.2.- | SACE_RS23865 [SACE_4921] | -
R06397 | (3S)-3-isopropenyl-6-oxoheptanoate <-> (3S)-3-Isopropenyl-6-oxoheptanoyl-CoA | intracellular | 6.2.1.- | SACE_RS30620 [SACE_6372] | -
(3R)-3-isopropenyl-6-oxoheptanoate:CoA ligase (ADP-forming) | H2O + ADP + phosphate + (3R)-3-Isopropenyl-6-oxoheptanoyl-CoA <-> CoA + ATP + (3R)-3-isopropenyl-6-oxoheptanoate | intracellular | 6.2.1.- | SACE_RS30620 [SACE_6372] | -
(3R)-3-isopropenyl-6-oxoheptanoate:CoA ligase (AMP-forming) | diphosphate(3-) + AMP + H2O + (3R)-3-Isopropenyl-6-oxoheptanoyl-CoA <-> CoA + ATP + (3R)-3-isopropenyl-6-oxoheptanoate | intracellular | 6.2.1.- | SACE_RS30620 [SACE_6372] | -

Genes: SACE_RS01125, SACE_RS03200, SACE_RS05650, SACE_RS06985, SACE_RS12760, SACE_RS12805, SACE_RS16035, SACE_RS20095, SACE_RS22120, SACE_RS23355, SACE_RS27860, SACE_RS28475, SACE_RS29325, SACE_RS08225, SACE_RS36550, SACE_RS31560, SACE_RS06565, exaC, SACE_RS18810, SACE_RS28835, SACE_RS30010, SACE_RS31580, SACE_RS31585, SACE_RS30620, SACE_RS07140, SACE_RS14960, SACE_RS19355, SACE_RS29795, SACE_RS30570, SACE_RS29780, SACE_RS23865

Subsystem: Limonene and pinene degradation